A KEGG organism pathway
Organism: Prochlorococcus sp. MIT 0801 (Prokaryotes > Bacteria > Cyanobacteriota > Prochlorococcus)
Genes are placed on KEGG's reference pathway by orthology. The organism may not use every step.

Genes:
  EW15_2163: Serine acetyltransferase [K00640; EC 2.3.1.30]

Name of this pathway: Exopolysaccharide biosynthesis - Prochlorococcus sp. MIT 0801
KEGG pathway prm00543
Class: Metabolism > Glycan biosynthesis and metabolism
